One subsystem of 180_genome (pavan-kumar-s/community_modelling), a genome-scale metabolic model of an organism or community that the file does not name: 45 reactions and 5 genes.

1. Dodecanoyl-[acyl-carrier protein]:malonyl-CoA C-acyltransferase(decarboxylating, oxoacyl- and enoyl-reducing), EC 1.3.1.9
   H+ + NADH + (2E)-Dodecenoyl-[acp] -> NAD + Dodecanoyl-ACP  (cytosol)
   Genes: NODE_1_1959198_1960124 or NODE_1_787813_786908

2. dodecanoyl-[acyl-carrier-protein]:malonyl-[acyl-carrier-protein] C-acyltransferase (decarboxylating), EC 2.3.1.179, 2.3.1.41
   H+ + Dodecanoyl-ACP + Malonyl-acyl-carrierprotein- -> CO2 + 3-oxotetradecanoyl-acp + ACP  (cytosol)
   Genes: NODE_1_1959198_1960124 or NODE_1_787813_786908 or NODE_1_789092_788139

3. (3R)-3-Hydroxybutanoyl-[acyl-carrier-protein] hydro-lyase, EC 4.2.1.59, 4.2.1.58, 4.2.1.60, 4.2.1.61
   (R)-3-Hydroxybutanoyl-[acyl-carrier protein] -> H2O + But-2-enoyl-[acyl-carrier protein]  (cytosol)

4. Butyryl-[acyl-carrier protein]:malonyl-CoA C-acyltransferase(decarboxylating, oxoacyl- and enoyl-reducing), EC 1.3.1.9
   H+ + NADH + But-2-enoyl-[acyl-carrier protein] -> NAD + Butyryl-ACP  (cytosol)
   Genes: NODE_1_1959198_1960124 or NODE_1_787813_786908

5. butyryl-[acyl-carrier protein]:malonyl-[acyl-carrier-protein] C-acyltransferase (decarboxylating), EC 2.3.1.179, 2.3.1.41
   H+ + Butyryl-ACP + Malonyl-acyl-carrierprotein- -> CO2 + 3-Oxohexanoyl-[acp] + ACP  (cytosol)
   Genes: NODE_1_1959198_1960124 or NODE_1_787813_786908 or NODE_1_789092_788139

6. 3-hydroxyacyl-[acyl-carrier-protein] dehydratase (n-C4:0), EC 4.2.1.59, 4.2.1.58, 4.2.1.60, 4.2.1.61
   (R)-3-Hydroxyacyl-[acyl-carrier protein] <-> H2O + But-2-enoyl-[acyl-carrier protein]  (cytosol)

7. (3R)-3-Hydroxybutanoyl-[acyl-carrier-protein] hydro-lyase, EC 2.3.1.85, 2.3.1.86
   D-3-Hydroxyhexanoyl-[acp] <-> H2O + (2E)-Hexenoyl-[acp]  (cytosol)
   Genes: NODE_1_1959198_1960124 or NODE_1_787813_786908

8. Hexanoyl-[acyl-carrier protein]:malonyl-CoA C-acyltransferase(decarboxylating, oxoacyl- and enoyl-reducing), EC 1.3.1.9
   H+ + NADH + (2E)-Hexenoyl-[acp] -> NAD + Hexanoyl-ACP  (cytosol)
   Genes: NODE_1_1959198_1960124 or NODE_1_787813_786908

9. hexanoyl-[acyl-carrier protein]:malonyl-[acyl-carrier-protein] C-acyltransferase (decarboxylating), EC 2.3.1.179, 2.3.1.41
   H+ + Hexanoyl-ACP + Malonyl-acyl-carrierprotein- -> CO2 + 3-oxooctanoyl-acp + ACP  (cytosol)
   Genes: NODE_1_1959198_1960124 or NODE_1_787813_786908 or NODE_1_789092_788139

10. (3R)-3-Hydroxypalmitoyl-[acyl-carrier-protein] hydro-lyase, EC 2.3.1.85, 2.3.1.86
   R-3-hydroxypalmitoyl-acyl-carrierprotein- <-> H2O + (2E)-Hexadecenoyl-[acp]  (cytosol)
   Genes: NODE_1_1959198_1960124 or NODE_1_787813_786908

11. Hexadecanoyl-[acyl-carrier protein]:malonyl-CoA C-acyltransferase(decarboxylating, oxoacyl- and enoyl-reducing), EC 1.3.1.9
   H+ + NADH + (2E)-Hexadecenoyl-[acp] -> NAD + hexadecanoyl-acp  (cytosol)
   Genes: NODE_1_1959198_1960124 or NODE_1_787813_786908

12. trans hexadecenoyl-[acp] reductase, EC 1.3.1.9
   H+ + NADH + (2E)-Hexadecenoyl-[acp] -> NAD + Palmitoyl-ACP  (cytosol)
   Genes: NODE_1_787825_786896

13. 3-oxoacyl-[acyl-carrier-protein] synthase (n-C18:0), EC 2.3.1.179, 2.3.1.41
   H+ + Malonyl-acyl-carrierprotein- + Palmitoyl-ACP -> CO2 + ACP + 3-Oxooctadecanoyl-[acyl-carrier protein]  (cytosol)
   Genes: NODE_1_785090_783858

14. (3R)-3-Hydroxybutanoyl-[acyl-carrier-protein] hydro-lyase, EC 2.3.1.85, 2.3.1.86
   (R)-3-Hydroxydecanoyl-[acyl-carrier protein] <-> H2O + (2E)-Decenoyl-[acp]  (cytosol)
   Genes: NODE_1_1959198_1960124 or NODE_1_787813_786908

15. Decanoyl-[acyl-carrier protein]:malonyl-CoA C-acyltransferase(decarboxylating, oxoacyl- and enoyl-reducing), EC 1.3.1.9
   H+ + NADH + (2E)-Decenoyl-[acp] -> NAD + Decanoyl-ACP  (cytosol)
   Genes: NODE_1_1959198_1960124 or NODE_1_787813_786908

16. Decanoyl-[acyl-carrier protein]:malonyl-[acyl-carrier-protein] C-acyltransferase (decarboxylating), EC 2.3.1.179, 2.3.1.41
   H+ + Decanoyl-ACP + Malonyl-acyl-carrierprotein- -> CO2 + 3-oxododecanoyl-acp + ACP  (cytosol)
   Genes: NODE_1_1959198_1960124 or NODE_1_787813_786908 or NODE_1_789092_788139

17. (3R)-3-Hydroxybutanoyl-[acyl-carrier-protein] hydro-lyase, EC 2.3.1.85, 2.3.1.86
   (R)-3-Hydroxyoctanoyl-[acyl-carrier protein] -> H2O + (2E)-Octenoyl-[acp]  (cytosol)
   Genes: NODE_1_1959198_1960124 or NODE_1_787813_786908

18. Octanoyl-[acyl-carrier protein]:malonyl-CoA C-acyltransferase(decarboxylating, oxoacyl- and enoyl-reducing), EC 1.3.1.9
   H+ + NADH + (2E)-Octenoyl-[acp] -> NAD + Octanoyl-ACP  (cytosol)
   Genes: NODE_1_1959198_1960124 or NODE_1_787813_786908

19. Octanoyl-[acyl-carrier protein]:malonyl-[acyl-carrier-protein] C-acyltransferase (decarboxylating), EC 2.3.1.179, 2.3.1.41
   H+ + Octanoyl-ACP + Malonyl-acyl-carrierprotein- -> CO2 + 3-oxodecanoyl-acp + ACP  (cytosol)
   Genes: NODE_1_1959198_1960124 or NODE_1_787813_786908 or NODE_1_789092_788139

20. (3R)-3-Hydroxypalmitoyl-[acyl-carrier-protein] hydro-lyase, EC 2.3.1.85, 2.3.1.86
   HMA <-> H2O + (2E)-Tetradecenoyl-[acp]  (cytosol)
   Genes: NODE_1_1959198_1960124 or NODE_1_787813_786908

21. Tetradecanoyl-[acyl-carrier protein]:malonyl-CoA C-acyltransferase(decarboxylating, oxoacyl- and enoyl-reducing), EC 1.3.1.9
   H+ + NADH + (2E)-Tetradecenoyl-[acp] -> NAD + Myristoyl-ACP  (cytosol)
   Genes: NODE_1_1959198_1960124 or NODE_1_787813_786908

22. Tetradecanoyl-[acyl-carrier protein]:malonyl-[acyl-carrier-protein] C-acyltransferase (decarboxylating), EC 2.3.1.179, 2.3.1.41
   H+ + Myristoyl-ACP + Malonyl-acyl-carrierprotein- -> CO2 + 3-oxohexadecanoyl-acp + ACP  (cytosol)
   Genes: NODE_1_1959198_1960124 or NODE_1_787813_786908 or NODE_1_789092_788139

23. acyl-[acyl-carrier-protein]:NAD+ oxidoreductase, EC 1.3.1.9
   H+ + NADH + trans-2,3-Dehydroacyl-[acyl-carrier protein] -> NAD + Acyl-[acyl-carrier protein]  (cytosol)
   Genes: NODE_1_787825_786896

24. (3R)-3-Hydroxypalmitoyl-[acyl-carrier protein] hydro-lyase, EC 4.2.1.59, 4.2.1.58, 4.2.1.60, 4.2.1.61
   R-3-hydroxypalmitoyl-acyl-carrierprotein- <-> H2O + 2-Hexadecenoyl-[acyl-carrier protein]  (cytosol)

25. rxn07579, EC 1.3.1.9
   H+ + NADH + (2E)-Octadecenoyl-[acp] -> NAD + Stearoyl-[acyl-carrier protein]  (cytosol)
   Genes: NODE_1_787825_786896

26. 3-hydroxyacyl-[acyl-carrier-protein] dehydratase (n-C12:1), EC 4.2.1.59, 4.2.1.58, 4.2.1.60, 4.2.1.61
   (R)-3-hydroxy-cis-dodec-5-enoyl-[acyl-carrier protein] -> H2O + trans-3-cis-5-dodecenoyl-[acyl-carrier protein]  (cytosol)

27. enoyl-[acyl-carrier-protein] reductase (NADH) (n-C12:1), EC 1.3.1.9
   H+ + NADH + trans-3-cis-5-dodecenoyl-[acyl-carrier protein] <-> NAD + cis-dodec-5-enoyl-[acyl-carrier protein]  (cytosol)
   Genes: NODE_1_787825_786896

28. 3-oxoacyl-[acyl-carrier-protein] synthase (n-C14:1), EC 2.3.1.179, 2.3.1.41
   H+ + Malonyl-acyl-carrierprotein- + cis-dodec-5-enoyl-[acyl-carrier protein] -> CO2 + ACP + 3-oxo-cis-myristol-7-eoyl-[acyl-carrier protein]  (cytosol)
   Genes: NODE_1_785090_783858

29. 3-hydroxyacyl-[acyl-carrier-protein] dehydratase (n-C14:1), EC 4.2.1.59, 4.2.1.58, 4.2.1.60, 4.2.1.61
   (R)-3-hydroxy-cis-myristol-7-eoyl-[acyl-carrier protein] -> H2O + trans-3-cis-7-myristoleoyl-[acyl-carrier protein]  (cytosol)

30. enoyl-[acyl-carrier-protein] reductase (NADH) (n-C14:1), EC 1.3.1.9
   H+ + NADH + trans-3-cis-7-myristoleoyl-[acyl-carrier protein] <-> NAD + Tetradecenoyl-ACP  (cytosol)
   Genes: NODE_1_787825_786896

31. 3-oxoacyl-[acyl-carrier-protein] synthase (n-C16:1), EC 2.3.1.179, 2.3.1.41
   H+ + Malonyl-acyl-carrierprotein- + Tetradecenoyl-ACP -> CO2 + ACP + 3-oxo-cis-palm-9-eoyl-[acyl-carrier protein]  (cytosol)
   Genes: NODE_1_785090_783858

32. 3-hydroxyacyl-[acyl-carrier-protein] dehydratase (n-C16:1), EC 4.2.1.59, 4.2.1.58, 4.2.1.60, 4.2.1.61
   (R)-3-hydroxy-cis-palm-9-eoyl-[acyl-carrier protein] -> H2O + trans-3-cis-9-palmitoleoyl-[acyl-carrier protein]  (cytosol)

33. enoyl-[acyl-carrier-protein] reductase (NADH) (n-C16:1), EC 1.3.1.9
   H+ + NADH + trans-3-cis-9-palmitoleoyl-[acyl-carrier protein] <-> NAD + Hexadecenoyl-ACP  (cytosol)
   Genes: NODE_1_787825_786896

34. 3-oxoacyl-[acyl-carrier-protein] synthase (n-C18:1), EC 2.3.1.179, 2.3.1.41
   H+ + Malonyl-acyl-carrierprotein- + Hexadecenoyl-ACP -> CO2 + ACP + 3-oxo-cis-vacc-11-enoyl-[acyl-carrier protein]  (cytosol)
   Genes: NODE_1_785090_783858

35. 3-hydroxyacyl-[acyl-carrier-protein] dehydratase (n-C18:0), EC 4.2.1.59, 4.2.1.58, 4.2.1.60, 4.2.1.61
   R-3-Hydroxyoctadecanoyl-acyl-carrierprotein- -> H2O + trans-octadec-2-enoyl-[acyl-carrier protein]  (cytosol)

36. 3-hydroxyacyl-[acyl-carrier-protein] dehydratase (n-C18:1), EC 4.2.1.59, 4.2.1.58, 4.2.1.60, 4.2.1.61
   (R)-3-hydroxy-cis-vacc-11-enoyl-[acyl-carrier protein] -> H2O + trans-3-cis-11-vacceoyl-[acyl-carrier protein]  (cytosol)

37. enoyl-[acyl-carrier-protein] reductase (NADH) (n-C18:1), EC 1.3.1.9
   H+ + NADH + trans-3-cis-11-vacceoyl-[acyl-carrier protein] <-> NAD + Octadecenoyl-ACP  (cytosol)
   Genes: NODE_1_787825_786896

38. 3-oxoacyl-[acyl-carrier-protein] synthase (n-C12:1), EC 2.3.1.179, 2.3.1.41
   H+ + Malonyl-acyl-carrierprotein- + cis-dec-3-enoyl-[acyl-carrier protein] -> CO2 + ACP + 3-oxo-cis-dodec-5-enoyl-[acyl-carrier protein]  (cytosol)
   Genes: NODE_1_785090_783858

39. b-ketoacyl synthetase (Iso-C14:0), EC 2.3.1.179, 2.3.1.41
   12 H+ + 8 NADPH + 4 Malonyl-acyl-carrierprotein- + Iso-C6:0 ACP -> 4 H2O + 4 CO2 + 8 NADP + 4 ACP + Iso-C14:0 ACP  (cytosol)
   Genes: NODE_1_785090_783858

40. b-ketoacyl synthetase (Iso-C15:0), EC 2.3.1.179, 2.3.1.41
   12 H+ + 8 NADPH + 4 Malonyl-acyl-carrierprotein- + Iso-C7:0 ACP -> 4 H2O + 4 CO2 + 8 NADP + 4 ACP + iso-C15:0 ACP  (cytosol)
   Genes: NODE_1_785090_783858

41. b-ketoacyl synthetase (C15:0), EC 2.3.1.179, 2.3.1.41
   15 H+ + 10 NADPH + 5 Malonyl-acyl-carrierprotein- + Fatty Acid (n-C5:0 ACP) -> 5 H2O + 5 CO2 + 10 NADP + 5 ACP + pentadecanoyl-ACP (n-C15:0ACP)  (cytosol)
   Genes: NODE_1_785090_783858

42. b-ketoacyl synthetase (Iso-C16:0), EC 2.3.1.179, 2.3.1.41
   15 H+ + 10 NADPH + 5 Malonyl-acyl-carrierprotein- + Iso-C6:0 ACP -> 5 H2O + 5 CO2 + 10 NADP + 5 ACP + Iso-C16:0 ACP  (cytosol)
   Genes: NODE_1_785090_783858

43. b-ketoacyl synthetase (C17:0), EC 2.3.1.179, 2.3.1.41
   18 H+ + 12 NADPH + 6 Malonyl-acyl-carrierprotein- + Fatty Acid (n-C5:0 ACP) -> 6 H2O + 6 CO2 + 12 NADP + 6 ACP + heptadecanoyl-ACP (n-C17:0ACP)  (cytosol)
   Genes: NODE_1_785090_783858

44. MALONYL-ACPDECARBOX-RXN, EC 2.3.1.179, 2.3.1.41
   H+ + Malonyl-acyl-carrierprotein- -> CO2 + Acetyl-ACP  (cytosol)
   Genes: NODE_1_785090_783858

45. Acyl-[acyl-carrier-protein]:malonyl-[acyl-carrier-protein] C-acyltransferase (decarboxylating), EC 2.3.1.179, 2.3.1.41
   H+ + Malonyl-acyl-carrierprotein- + Acetyl-ACP -> CO2 + Acetoacetyl-ACP + ACP  (cytosol)
   Genes: NODE_1_1959198_1960124 or NODE_1_787813_786908 or NODE_1_789092_788139

Genes: NODE_1_1959198_1960124, NODE_1_787813_786908, NODE_1_789092_788139, NODE_1_787825_786896, NODE_1_785090_783858

Subsystem: 8-amino-7-oxononanoate biosynthesis I